Glycerophospholipid metabolism in Gardnerella vaginalis
Subsystem of 2702.499 (emmamglass/bacterialvaginosis_interactions), a genome-scale metabolic model of Gardnerella vaginalis. It holds 6 reactions and 5 genes.
The model file names no subsystems; reactions are grouped by the subsystem or pathway that their identifiers have in BiGG, VMH, KEGG or MetaCyc, so a group may be only a fragment of its pathway.
Identifiers like gvh:HMPREF9231_1244 are KEGG genes, often of other species, which seem to stand in for this genome's matching genes.

- NAD + Glycerol-3-phosphate <-> NADH + H+ + Glycerone-phosphate in the cytosol. 1.1.1.8-RXN (EC 1.1.1.94), encoded by gvh:HMPREF9231_1244.
- NADP + Glycerol-3-phosphate <-> NADPH + H+ + Glycerone-phosphate in the cytosol. Glycerol-3-Phosphate Dehydrogenase (Nad(P)+)-(Nadp) (EC 1.1.1.94), encoded by gvh:HMPREF9231_1244.
- CTP + 1,2-diacyl-sn-glycerol 3-phosphate <-> PPi + CDP-diacylglycerol in the cytosol. CTP:phosphatidate cytidyltransferase (EC 2.7.7.41), encoded by gvg:HMPREF0421_20811.
- CDP-diacylglycerol + Glycerol-3-phosphate <-> Phosphatidylglycerophosphate + CMP + H+ in the cytosol. CDPdiacylglycerol:sn-glycerol-3-phosphate 3-phosphatidyltransferase (EC 2.7.8.5), encoded by gvh:HMPREF9231_0710 or gvg:HMPREF0421_20870.
- CDP-diacylglycerol + Phosphatidylglycerol <-> Cardiolipin + CMP + H+ in the cytosol. Cdp-Diacylglycerol:Phosphatidylglycerol 3-Phosphatidyltransferase (EC 2.7.8.-), encoded by gvg:HMPREF0421_20814.
- CTP + Glycerol-3-phosphate <-> CDPglycerol + PPi in the cytosol. CTP:sn-glycerol-3-phosphate cytidylyltransferase (EC 2.7.7.39), no gene assigned.

Genes: gvh:HMPREF9231_1244, gvh:HMPREF9231_0710, gvg:HMPREF0421_20870, gvg:HMPREF0421_20811, gvg:HMPREF0421_20814